One subsystem of Path2Models BMID000000142628, a genome-scale metabolic model of Helicobacter pylori 83: 1 reaction and 4 genes.
The model assigns no subsystems; reactions are grouped by the KEGG pathway of their KEGG reaction, so a group may be only a fragment of its pathway. Arrows are two-way because the pipeline did not curate directions.

1. Acetyl-CoA:carbon-dioxide ligase (ADP-forming), EC 6.4.1.2
   H(+) + malonyl-CoA(5-) + ADP + phosphate <=> acetyl-CoA(4-) + ATP + bicarbonate  (intracellular)
   Genes: HMPREF0462_0858 or HMPREF0462_1004 or HMPREF0462_1097 or HMPREF0462_1098

Genes: HMPREF0462_0858, HMPREF0462_1004, HMPREF0462_1097, HMPREF0462_1098

Subsystem: Tetracycline biosynthesis